# Cardiolipin Biosynthesis CL(10:0/15:1(9Z)/15:1(9Z)/22:0) (PW005051)

Organism: Saccharomyces cerevisiae S288C
Source: YMDB

## Reactions of these enzymes among the pathway's metabolites
1. PA(10:0/15:1(9Z)) + Hydrogen Ion + Cytidine triphosphate => Pyrophosphate + CDP-DG(10:0/15:1(9Z)); enzyme: Phosphatidate cytidylyltransferase (CDS1), Phosphatidate cytidylyltransferase, mitochondrial (TAM41)
2. CDP-DG(10:0/15:1(9Z)) + Glycerol 3-phosphate => PGP(16:0/16:0) + Hydrogen Ion + Cytidine monophosphate; enzyme: CDP-diacylglycerol--glycerol-3-phosphate 3-phosphatidyltransferase (PGS1)
3. PGP(16:0/16:0) + water => phosphate + PG(16:0/16:0); enzyme: Phosphatidylglycerophosphatase GEP4, mitochondrial (GEP4)
4. PG(16:0/16:0) + CDP-DG(15:1(9Z)/22:0) => Cytidine monophosphate + Hydrogen Ion + CL(10:0/15:1(9Z)/15:1(9Z)/22:0); enzyme: Cardiolipin synthase (CRD1)
5. CL(10:0/15:1(9Z)/15:1(9Z)/22:0) => 1-MLCL(0:0/10:0/15:1(9Z)/15:1(9Z)); enzyme: Cld1p (N1P9W4)
6. 2-MLCL(10:0/15:1(9Z)/15:1(9Z)/0:0) => CL(10:0/15:1(9Z)/15:1(9Z)/22:0); enzyme: Taz1p (N1NWI7)

## Proteins
Probable 1-acyl-sn-glycerol-3-phosphate acyltransferase (SLC1, YDL052C, P33333); Glycerol-3-phosphate O-acyltransferase 1 (GPT1, YBL011W, P32784); Glycerol-3-phosphate O-acyltransferase 2 (GPT2, YKR067W, P36148); Lysophospholipid acyltransferase (ALE1, YOR175C, Q08548); CDP-diacylglycerol--glycerol-3-phosphate 3-phosphatidyltransferase (PGS1, YCL004W, P25578); Phosphatidate cytidylyltransferase (CDS1, YBR029C, P38221); Cardiolipin synthase (CRD1, YDL142C, Q07560); Lipase 5 (TGL5, YOR081C, Q12043); Lipase 4 (TGL4, YKR089C, P36165); Phosphatidylglycerophosphatase GEP4, mitochondrial (GEP4, YHR100C, P38812); Taz1p (N1NWI7); Cld1p (N1P9W4); Mitochondrial distribution and morphology protein 35 (MDM35, YKL053C-A, O60200); Mitochondrial distribution and morphology protein 10 (MDM10, YAL010C, P18409); Maintenance of mitochondrial morphology protein 1 (MMM1, YLL006W, P41800); Mitochondrial distribution and morphology protein 34 (MDM34, YGL219C, P53083); Phosphatidate cytidylyltransferase, mitochondrial (TAM41, YGR046W, P53230); Protein UPS1, mitochondrial (UPS1, YLR193C, Q05776); Lysophosphatidic acid:oleoyl-CoA acyltransferase 1 (LOA1, YPR139C, Q06508); Mitochondrial distribution and morphology protein 12 (MDM12, YOL009C, Q92328)

## Metabolites
Coenzyme A; Glycerol 3-phosphate; Pyrophosphate; LPA(16:0/0:0); Cytidine triphosphate; Palmityl-CoA; Dihydroxyacetone phosphate; Cytidine monophosphate; NADPH; NADP; hexadec-2-enoyl-CoA; palmitoyl-CoA; hydron; water; phosphate; PA(16:0/16:1(9Z)); CL(10:0/15:1(9Z)/15:1(9Z)/22:0); 1-MLCL(0:0/10:0/15:1(9Z)/15:1(9Z)); 2-MLCL(10:0/15:1(9Z)/15:1(9Z)/0:0); CDP-DG(10:0/15:1(9Z)); CDP-DG(15:1(9Z)/22:0); PA(10:0/15:1(9Z)); PGP(16:0/16:0); PG(16:0/16:0); Glycerone phosphate